A KEGG organism pathway
Organism: Ectothiorhodospira haloalkaliphila (Prokaryotes > Bacteria > other Gammaproteobacteria > Ectothiorhodospira)
The steps and any description are KEGG's general ones. This genome's genes are matched to them by orthology.
Only part of this genome's gene assignments is listed here.

Reactions:
Nitrogen => Ammonia. 16 ATP + Nitrogen + 8 Reduced ferredoxin + 8 H+ + 16 H2O <=> 16 Orthophosphate + 16 ADP + 8 Oxidized ferredoxin + 2 Ammonia + Hydrogen (R05185, EC 1.18.6.1). Catalysed by nitrogenase molybdenum-iron protein alpha chain: M911_07930; nitrogenase iron protein NifH: nifH (M911_07925); nitrogenase molybdenum-iron protein beta chain: M911_07935.
Nitrite => Ammonia. Ammonia + 2 H2O + 6 Ferricytochrome c <=> Nitrite + 6 Ferrocytochrome c + 6 H+ (R05712, EC 1.7.2.2). Catalysed by nitrite reductase (cytochrome c-552): M911_08395; cytochrome c nitrite reductase small subunit: M911_14435.

Name of this pathway: Nitrogen cycle - Ectothiorhodospira haloalkaliphila
KEGG pathway hhc01310
Class: Pathway map

This map is essentially the same as map00910 Nitrogen metabolism, but an emphasis here is how chemical compounds are transformed as a biogeochemical cycle and how different microorganisms are involved in specific transformation processes represented by KEGG module M numbers. They include: nitrogen fixation of converting atmospheric nitrogen to ammonia by diazotrophs, such as Rhizobium and Klebsiella, nitrification or oxidation of ammonia to nitrite and nitrate by denitrifying bacteria, such as Nitrosospira, denitrification or reduction of nitrate ultimately to molecular nitrogen by denitrifying bacteria, such as Pseudomonas, dissimilatory nitrate reduction from nitrate to ammonia by many bacteria including Enterobacteria, and annamox or anaerobic ammonium oxidation for conversion of nitrite and ammonium ion directly to molecular nitrogen by certain Planctomycetota. In the nitrogen cycle, eukaryotes are involved only in the energy-consuming assimilatory nitrate reduction. More details of organism groups responsible for each transformation step can be viewed from Taxonomy mapping.

Modules complete in this genome:
Nitrogen fixation, nitrogen => ammonia (M00175)
